One subsystem of KBase model GCF_000737325.1, a genome-scale metabolic model of Sandaracinus amylolyticus: 10 reactions.
The model file names no subsystems; reactions are grouped by the subsystem or pathway that their identifiers have in BiGG, VMH, KEGG or MetaCyc, so a group may be only a fragment of its pathway.

1. LPS heptose kinase I (LPS core synthesis)
   ATP + heptosyl-heptosyl-kdo2-lipidA → ADP + 4 H+ + phospho-heptosyl-heptosyl-kdo2-lipidA  (cytosol)

2. heptosyltransferase III (LPS core synthesis)
   ADP-L-glycero-D-manno-heptose + phospho-heptosyl-heptosyl-kdo2-lipidA → ADP + heptosyl-phospho-heptosyl-heptosyl-kdo2-lipidA  (cytosol)

3. LPS heptose kinase II (LPS core synthesis)
   ATP + heptosyl-phospho-heptosyl-heptosyl-kdo2-lipidA → ADP + H+ + phospho-heptosyl-phospho-heptosyl-heptosyl-kdo2-lipidA  (cytosol)

4. 3-deoxy-D-manno-octulosonic acid transferase III (LPS core biosynthesis)
   CMP-KDO + phospho-heptosyl-phospho-heptosyl-heptosyl-kdo2-lipidA → CMP + H+ + kdo-phospho-heptosyl-phospho-heptosyl-heptosyl-kdo2-lipidA  (cytosol)

5. rhamnosyltransferase I (LPS core biosynthesis)
   4 H+ + dTDP-rhamnose + kdo-phospho-heptosyl-phospho-heptosyl-heptosyl-kdo2-lipidA → dTDP + inner core oligosaccharide lipid A  (cytosol)

6. glucosyltransferase I (LPS core synthesis)
   UDP-glucose + inner core oligosaccharide lipid A → UDP + 4 H+ + glucosyl-inner core oligosaccharide lipid A  (cytosol)

7. galactosyltransferase I (LPS core synthesis)
   UDP-glucose + glucosyl-inner core oligosaccharide lipid A → UDP + galactosyl-glucosyl-inner core oligosaccharide lipid A  (cytosol)

8. glucosyltransferase II (LPS core synthesis)
   UDP-glucose + galactosyl-glucosyl-inner core oligosaccharide lipid A → UDP + glucosyl-galactosyl-glucosyl-inner core oligosaccharide lipid A  (cytosol)

9. glucosyltransferase III (LPS core synthesis)
   UDP-glucose + glucosyl-galactosyl-glucosyl-inner core oligosaccharide lipid A → UDP + glucosyl-glucosyl-galactosyl-glucosyl-inner core oligosaccharide lipid A  (cytosol)

10. heptosyltransferase IV (LPS core synthesis)
   ADP-L-glycero-D-manno-heptose + glucosyl-glucosyl-galactosyl-glucosyl-inner core oligosaccharide lipid A → ADP + core oligosaccharide lipid A  (cytosol)

Subsystem: Lipopolysaccharide Biosynthesis / Recycling